D-Glutamine and D-glutamate metabolism in an organism or community that the file does not name
Subsystem of bin_45 (msysbio/microbetag), a genome-scale metabolic model of an organism or community that the file does not name. It holds 3 reactions and 3 genes.
The model file names no subsystems; reactions are grouped by the subsystem or pathway that their identifiers have in BiGG, VMH, KEGG or MetaCyc, so a group may be only a fragment of its pathway.

- UDP-MurNAc + ATP + L-Alanine -> UDP-N-acetylmuramoyl-L-alanine + ADP + Phosphate + H+ in the cytosol. UDP-N-acetylmuramate:L-alanine ligase (ADP-forming) (EC 6.3.2.8), encoded by bin_45.peg.51.
- D-Glutamate + ATP + UDP-N-acetylmuramoyl-L-alanine -> ADP + Phosphate + H+ + UDP-N-acetylmuramoyl-L-alanyl-D-glutamate in the cytosol. UDP-N-acetylmuramoyl-L-alanine:D-glutamate ligase(ADP-forming) (EC 6.3.2.9), encoded by bin_45.peg.668.
- L-Glutamate <-> D-Glutamate in the cytosol. glutamate racemase (EC 5.1.1.3), encoded by bin_45.peg.824.